One subsystem of Gut microbiome atlas model msp_1325, a genome-scale metabolic model of Megasphaera micronuciformis (metagenomic species pangenome msp_1325): 17 reactions.
The model file names no subsystems; reactions are grouped by the subsystem or pathway that their identifiers have in BiGG, VMH, KEGG or MetaCyc, so a group may be only a fragment of its pathway.

reaction | equation | compartment | EC | gene rule | PMID
L-Tyrosine:tRNA(Tyr) ligase (AMP-forming) | ATP + H+ + L-Tyrosine + tRNA(Tyr) → PPi + AMP + L-Tyrosyl-tRNA(Tyr) | cytosol | 6.1.1.1 | - | -
L-Alanine:tRNA(Ala) ligase (AMP-forming) | ATP + L-Alanine + H+ + tRNA(Ala) → PPi + AMP + L-Alanyl-tRNA | cytosol | 6.1.1.7 | - | -
L-Arginine:tRNA(Arg) ligase (AMP-forming) | ATP + L-Arginine + H+ + tRNA(Arg) → PPi + AMP + L-Arginyl-tRNA | cytosol | 6.1.1.19 | - | -
L-Cysteine:tRNA(Cys) ligase (AMP-forming) | ATP + H+ + L-Cysteine + tRNA(Cys) → PPi + AMP + L-Cysteinyl-tRNA(Cys) | cytosol | 6.1.1.16 | - | -
L-Glutamine:tRNA(Gln) ligase (AMP-forming) | ATP + L-Glutamine + H+ + tRNA(Gln) → PPi + AMP + Gln-tRNA(Gln) | cytosol | 6.1.1.18 | - | -
Glycine:tRNA(Gly) ligase (AMP-forming) | ATP + Glycine + H+ + tRNA(Gly) → PPi + AMP + Glycyl-tRNA(Gly) | cytosol | 6.1.1.14 | - | -
L-Histidine:tRNA(His) ligase (AMP-forming) | ATP + H+ + L-Histidine + tRNA(His) → PPi + AMP + L-Histidyl-tRNA(His) | cytosol | 6.1.1.21 | - | -
L-Isoleucine:tRNA(Ile) ligase (AMP-forming) | ATP + H+ + L-Isoleucine + tRNA(Ile) → PPi + AMP + L-Isoleucyl-tRNA(Ile) | cytosol | 6.1.1.5 | - | -
L-Leucine:tRNA(Leu) ligase (AMP-forming) | ATP + H+ + L-Leucine + tRNA(Leu) → PPi + AMP + L-Leucyl-tRNA | cytosol | 6.1.1.4 | - | -
L-Methionine:tRNAMet ligase (AMP-forming) | ATP + L-Methionine + H+ + tRNA(Met) → PPi + AMP + L-Methionyl-tRNA | cytosol | 6.1.1.10 | - | -
L-Phenylalanine:tRNA(Ala) ligase (AMP-forming) | ATP + L-Phenylalanine + H+ + tRNA(Phe) → PPi + AMP + L-Phenylalanyl-tRNA(Phe) | cytosol | 6.1.1.20 | - | -
L-Proline:tRNA(Pro) ligase (AMP-forming) | ATP + H+ + L-Proline + tRNA(Pro) → PPi + AMP + L-Prolyl-tRNA(Pro) | cytosol | 6.1.1.15 | - | -
L-Serine:tRNA(Ser) ligase (AMP-forming) | ATP + L-Serine + tRNA(Ser) → PPi + AMP + L-Seryl-tRNA(Ser) | cytosol | 6.1.1.11 | - | -
L-Threonine:tRNA(Thr) ligase (AMP-forming) | ATP + L-Threonine + tRNA(Thr) → PPi + AMP + L-Threonyl-tRNA(Thr) | cytosol | 6.1.1.3 | - | -
L-Tryptophan -tRNA(Trp) ligase (AMP-forming) | ATP + L-Tryptophan + H+ + tRNA(Trp) → PPi + AMP + L-Tryptophanyl-tRNA(Trp) | cytosol | 6.1.1.2 | - | -
L-Valine:tRNAVal ligase (AMP-forming) | ATP + H+ + L-Valine + tRNA(Val) → PPi + AMP + L-Valyl-tRNA(Val) | cytosol | 6.1.1.9 | - | -
L-Aspartate:tRNA(Asp) ligase (AMP-forming) | ATP + L-Aspartate + H+ + tRNA(Asp) → PPi + AMP + L-Aspartyl-tRNA(Asp) | cytosol | 6.1.1.12, 6.1.1.23 | - | -

Subsystem: Aminoacyl-tRNA biosynthesis